Metabolic pathways - Winogradskyella sp. J14-2 (part 5 of 6)
KEGG pathway wij01100
Organism: Winogradskyella sp. J14-2 (Prokaryotes > Bacteria > Bacteroidota > Winogradskyella)
Derived from the reference map by orthology, which does not show that the pathway is active here.

Further reactions
* Acetoacetyl-CoA <=> Acetoacetate. Succinyl-CoA + Acetoacetate <=> Succinate + Acetoacetyl-CoA (R00410, EC 2.8.3.5). Catalysed by 3-oxoacid CoA-transferase subunit A: BWZ20_09600; 3-oxoacid CoA-transferase subunit B: BWZ20_09605.
* Acetoacetyl-CoA <=> (S)-3-Hydroxybutanoyl-CoA. (S)-3-Hydroxybutanoyl-CoA + NADP+ <=> Acetoacetyl-CoA + NADPH + H+ (R01976, EC 1.1.1.157). Catalysed by 3-hydroxybutyryl-CoA dehydrogenase: BWZ20_03540, BWZ20_11475.
* Propanoyl-CoA <=> 2-Methylacetoacetyl-CoA. Propanoyl-CoA + Acetyl-CoA <=> CoA + 2-Methylacetoacetyl-CoA (R00927, EC 2.3.1.16). Catalysed by acetyl-CoA acyltransferase: BWZ20_13955.
* L-Glutamate <=> L-Glutamine. L-Glutamine + H2O <=> L-Glutamate + Ammonia (R00256, EC 6.3.5.5). Catalysed by carbamoyl-phosphate synthase large subunit: BWZ20_02265, BWZ20_14120; carbamoyl-phosphate synthase small subunit: BWZ20_12270.
* 2-Oxoglutaramate <=> 2-Oxoglutarate. 2-Oxoglutaramate + H2O <=> 2-Oxoglutarate + Ammonia (R00269, EC 3.5.1.3). Catalysed by omega-amidase: BWZ20_07590.
* L-Glutamate <=> D-Glutamate (R00260, EC 5.1.1.3). Catalysed by glutamate racemase: BWZ20_10895.
* L-Glutamate <=> (S)-1-Pyrroline-5-carboxylate. (S)-1-Pyrroline-5-carboxylate + NAD+ + 2 H2O <=> L-Glutamate + NADH + H+ (R00707, EC 1.2.1.88). Catalysed by 1-pyrroline-5-carboxylate dehydrogenase: BWZ20_06110.
* (4R)-4-Hydroxy-2-oxoglutarate <=> L-erythro-4-Hydroxyglutamate. L-erythro-4-Hydroxyglutamate + 2-Oxoglutarate <=> (4R)-4-Hydroxy-2-oxoglutarate + L-Glutamate (R05052, EC 2.6.1.1). Catalysed by aspartate aminotransferase: BWZ20_05785, BWZ20_06130.
* L-erythro-4-Hydroxyglutamate <=> L-1-Pyrroline-3-hydroxy-5-carboxylate. L-1-Pyrroline-3-hydroxy-5-carboxylate + NAD+ + 2 H2O <=> L-erythro-4-Hydroxyglutamate + NADH + H+ (R04444, EC 1.2.1.88). Catalysed by 1-pyrroline-5-carboxylate dehydrogenase: BWZ20_06110.
* L-erythro-4-Hydroxyglutamate <=> L-1-Pyrroline-3-hydroxy-5-carboxylate. L-1-Pyrroline-3-hydroxy-5-carboxylate + NADP+ + 2 H2O <=> L-erythro-4-Hydroxyglutamate + NADPH + H+ (R04445, EC 1.2.1.88). Catalysed by 1-pyrroline-5-carboxylate dehydrogenase: BWZ20_06110.
* L-erythro-4-Hydroxyglutamate <=> L-4-Hydroxyglutamate semialdehyde. L-erythro-4-Hydroxyglutamate + NADH + H+ <=> L-4-Hydroxyglutamate semialdehyde + NAD+ + H2O (R05051, EC 1.2.1.88). Catalysed by 1-pyrroline-5-carboxylate dehydrogenase: BWZ20_06110.
* Glycine <=> L-2-Amino-3-oxobutanoic acid. Acetyl-CoA + Glycine <=> CoA + L-2-Amino-3-oxobutanoic acid (R00371, EC 2.3.1.29). Catalysed by glycine C-acetyltransferase: BWZ20_02310, BWZ20_08675.
* Glycine <=> L-Threonine. L-Threonine <=> Glycine + Acetaldehyde (R00751, EC 4.1.2.48). Catalysed by threonine aldolase: BWZ20_02330.
* alpha-Aminopropiononitrile <=> Alanine. alpha-Aminopropiononitrile + 2 H2O <=> Alanine + Ammonia (R03542, EC 3.5.5.1). Catalysed by nitrilase: BWZ20_06825.
* gamma-Amino-gamma-cyanobutanoate <=> Glutamate. gamma-Amino-gamma-cyanobutanoate + 2 H2O <=> Glutamate + Ammonia (R01887, EC 3.5.5.1). Catalysed by nitrilase: BWZ20_06825.
* Acetate <=> Acetyl adenylate. ATP + Acetate <=> Diphosphate + Acetyl adenylate (R00316, EC 6.2.1.1). Catalysed by acetyl-CoA synthetase: BWZ20_02405.
* Acetyl adenylate <=> Acetyl-CoA. Acetyl adenylate + CoA <=> AMP + Acetyl-CoA (R00236, EC 6.2.1.1). Catalysed by acetyl-CoA synthetase: BWZ20_02405.
* Acetaldehyde <=> Acetate. Acetaldehyde + NAD+ + H2O <=> Acetate + NADH + H+ (R00710, EC 1.2.1.3). Catalysed by aldehyde dehydrogenase (NAD+): BWZ20_10430.
* alpha-D-Ribose 1,2-cyclic phosphate 5-phosphate <=> D-Ribose 1,5-bisphosphate. alpha-D-Ribose 1,2-cyclic phosphate 5-phosphate + H2O <=> D-Ribose 1,5-bisphosphate (R10205, EC 3.1.4.55). Catalysed by phosphoribosyl 1,2-cyclic phosphate phosphodiesterase: BWZ20_02185.
* Pyruvate <=> Acetyl-CoA. Pyruvate + CoA + NAD+ <=> Acetyl-CoA + CO2 + NADH + H+ (R00209, EC 1.2.1.104). Catalysed by pyruvate dehydrogenase E1 component subunit alpha: BWZ20_11820; pyruvate dehydrogenase E1 component subunit beta: BWZ20_11160; dihydrolipoyl dehydrogenase: BWZ20_01115, BWZ20_03290; pyruvate dehydrogenase E2 component (dihydrolipoyllysine-residue acetyltransferase): BWZ20_11825.
* Pyruvate <=> L-Cysteine. L-Cysteine + H2O <=> Hydrogen sulfide + Pyruvate + Ammonia (R00782, EC 4.4.1.13). Catalysed by cysteine-S-conjugate beta-lyase: BWZ20_10025, BWZ20_14705.
* L-Cystine <=> Thiocysteine. L-Cystine + H2O <=> Pyruvate + Ammonia + Thiocysteine (R02408, EC 4.4.1.13). Catalysed by cysteine-S-conjugate beta-lyase: BWZ20_10025, BWZ20_14705.
* L-Cysteate <=> 3-Sulfopyruvate. L-Cysteate + 2-Oxoglutarate <=> 3-Sulfopyruvate + L-Glutamate (R02433, EC 2.6.1.1). Catalysed by aspartate aminotransferase: BWZ20_05785, BWZ20_06130.
* D-Alanine <=> D-Alanyl-D-alanine. ATP + 2 D-Alanine <=> ADP + Orthophosphate + D-Alanyl-D-alanine (R01150, EC 6.3.2.4). Catalysed by D-alanine-D-alanine ligase: BWZ20_05375.
* 3-Sulfinylpyruvate <=> 3-Sulfino-L-alanine. 3-Sulfino-L-alanine + 2-Oxoglutarate <=> 3-Sulfinylpyruvate + L-Glutamate (R02619, EC 2.6.1.1). Catalysed by aspartate aminotransferase: BWZ20_05785, BWZ20_06130.
* 3-Sulfino-L-alanine <=> L-Cysteine. L-Cysteine + Oxygen <=> 3-Sulfino-L-alanine (R00893, EC 1.13.11.20). Catalysed by cysteine dioxygenase: BWZ20_06090.
* L-Cysteine + [Enzyme]-cysteine <=> [Enzyme]-S-sulfanylcysteine. [Enzyme]-cysteine + L-Cysteine <=> [Enzyme]-S-sulfanylcysteine + L-Alanine (R07460, EC 2.8.1.7). Catalysed by cysteine desulfurase: BWZ20_01050.
* Mercaptopyruvate <=> L-Cysteine. L-Cysteine + 2-Oxoglutarate <=> Mercaptopyruvate + Glutamate (R00896, EC 2.6.1.1). Catalysed by aspartate aminotransferase: BWZ20_05785, BWZ20_06130.
* Phosphoenolpyruvate <=> Pyruvate. Nucleoside triphosphate + Pyruvate <=> NDP + Phosphoenolpyruvate (R02320, EC 2.7.1.40). Catalysed by pyruvate kinase: BWZ20_08620.
* 2-Oxoglutarate <=> Succinyl-CoA. 2-Oxoglutarate + CoA + NAD+ <=> Succinyl-CoA + CO2 + NADH + H+ (R08549, EC 1.2.1.105). Catalysed by 2-oxoglutarate dehydrogenase E1 component: BWZ20_07715; dihydrolipoyl dehydrogenase: BWZ20_01115, BWZ20_03290; 2-oxoglutarate dehydrogenase E2 component (dihydrolipoamide succinyltransferase): BWZ20_04665, BWZ20_07710, BWZ20_11515.
* 2-Hydroxy-2,4-pentadienoate <=> 2-Hydroxy-6-oxonona-2,4-diene-1,9-dioate. 2-Hydroxy-2,4-pentadienoate + Succinate <=> 2-Hydroxy-6-oxonona-2,4-diene-1,9-dioate + H2O (R02603, EC 3.7.1.14). Catalysed by 2-hydroxy-6-oxonona-2,4-dienedioate hydrolase: BWZ20_06485.
* (S)-Methylmalonate semialdehyde <=> Methylmalonate. (S)-Methylmalonate semialdehyde + NAD+ + H2O <=> Methylmalonate + NADH + H+ (R03869, EC 1.2.1.3). Catalysed by aldehyde dehydrogenase (NAD+): BWZ20_10430.
* Phenylpyruvate <=> 2-Hydroxyphenylacetate. Phenylpyruvate + Oxygen <=> 2-Hydroxyphenylacetate + CO2 (R01372, EC 1.13.11.27). Catalysed by 4-hydroxyphenylpyruvate dioxygenase: BWZ20_10295.
* 2-Phenylacetamide <=> Phenylacetic acid. 2-Phenylacetamide + H2O <=> Phenylacetic acid + Ammonia (R02540, EC 3.5.1.4). Catalysed by amidase: BWZ20_04610.
* L-Phenylalanine <=> 2-Phenylacetamide. L-Phenylalanine + Oxygen <=> 2-Phenylacetamide + CO2 (R00698, EC 1.11.1.21). Catalysed by catalase-peroxidase: BWZ20_03345.
* Mandelonitrile <=> Prunasin. Prunasin + H2O <=> Mandelonitrile + D-Glucose (R02558, EC 3.2.1.21). Catalysed by beta-glucosidase: BWZ20_07965, BWZ20_14375, BWZ20_14380.
* Prunasin <=> Amygdalin. Prunasin + D-Glucose <=> Amygdalin + H2O (R02985, EC 3.2.1.21). Catalysed by beta-glucosidase: BWZ20_07965, BWZ20_14375, BWZ20_14380.
* Quercetin <=> Isoquercitrin. Isoquercitrin + H2O <=> Quercetin + beta-D-Glucose (R13065, EC 3.2.1.21). Catalysed by beta-glucosidase: BWZ20_07965, BWZ20_14375, BWZ20_14380.
* 4-Coumaryl alcohol <=> p-Hydroxyphenyl lignin (R04007, EC 1.11.1.21). Catalysed by catalase-peroxidase: BWZ20_03345.
* Coniferyl alcohol <=> Guaiacyl lignin (R02596, EC 1.11.1.21). Catalysed by catalase-peroxidase: BWZ20_03345.
* Sinapyl alcohol <=> Syringyl lignin (R03919, EC 1.11.1.21). Catalysed by catalase-peroxidase: BWZ20_03345.
* Itaconate <=> Itaconyl-CoA. ATP + Itaconate + CoA <=> ADP + Orthophosphate + Itaconyl-CoA (R02404, EC 6.2.1.5). Catalysed by succinyl-CoA synthetase alpha subunit: BWZ20_01910; succinyl-CoA synthetase beta subunit: BWZ20_13025.
* 2-Aminomuconate <=> gamma-Oxalocrotonate. 2-Aminomuconate + H2O <=> gamma-Oxalocrotonate + Ammonia (R03887, EC 3.5.99.5). Catalysed by 2-aminomuconate deaminase: BWZ20_05985.
* Glycerone phosphate <=> Methylglyoxal. Glycerone phosphate <=> Methylglyoxal + Orthophosphate (R01016, EC 4.2.3.3). Catalysed by methylglyoxal synthase: BWZ20_02815.
* Guanosine 3'-diphosphate 5'-triphosphate <=> Guanosine 3',5'-bis(diphosphate). Guanosine 3'-diphosphate 5'-triphosphate + H2O <=> Guanosine 3',5'-bis(diphosphate) + Orthophosphate (R03409, EC 3.6.1.11, 3.6.1.40). Catalysed by exopolyphosphatase / guanosine-5'-triphosphate,3'-diphosphate pyrophosphatase: BWZ20_01325.
* GDP <=> GTP. GTP + Pyruvate <=> GDP + Phosphoenolpyruvate (R00430, EC 2.7.1.40). Catalysed by pyruvate kinase: BWZ20_08620.
* GTP <=> 3',5'-Cyclic GMP. GTP <=> 3',5'-Cyclic GMP + Diphosphate (R00434, EC 4.6.1.1). Catalysed by adenylate cyclase: BWZ20_08605.
* Xanthosine 5'-phosphate <=> Xanthosine. Xanthosine 5'-phosphate + H2O <=> Xanthosine + Orthophosphate (R02719, EC 3.1.3.5). Catalysed by 5'-nucleotidase: BWZ20_03655; 5'/3'-nucleotidase: BWZ20_06505.
* Xanthosine <=> Xanthine. Xanthosine + Orthophosphate <=> Xanthine + alpha-D-Ribose 1-phosphate (R02297, EC 2.4.2.1). Catalysed by purine-nucleoside phosphorylase: BWZ20_06680; purine-nucleoside phosphorylase: BWZ20_03460.
* dGTP <=> dGMP. dGTP + H2O <=> dGMP + Diphosphate (R01855, EC 3.6.1.-). Catalysed by XTP/dITP diphosphohydrolase: BWZ20_14240.
* dGTP <=> Deoxyguanosine. dGTP + H2O <=> Deoxyguanosine + Triphosphate (R01856, EC 3.1.5.1). Catalysed by dGTPase: BWZ20_07790.
* Deoxyguanosine <=> dGMP. dGMP + H2O <=> Deoxyguanosine + Orthophosphate (R01968, EC 3.1.3.5). Catalysed by 5'-nucleotidase: BWZ20_03655; 5'/3'-nucleotidase: BWZ20_06505.
* Deoxyguanosine <=> Guanine. Deoxyguanosine + Orthophosphate <=> Guanine + 2-Deoxy-D-ribose 1-phosphate (R01969, EC 2.4.2.1). Catalysed by purine-nucleoside phosphorylase: BWZ20_06680; purine-nucleoside phosphorylase: BWZ20_03460.
* Dihydrofolate <=> Folate. Dihydrofolate + NAD+ <=> Folate + NADH + H+ (R02235, EC 1.5.1.3). Catalysed by dihydrofolate reductase: BWZ20_11120.
* Folate <=> Tetrahydrofolate. Tetrahydrofolate + 2 NAD+ <=> Folate + 2 NADH + 2 H+ (R00937, EC 1.5.1.3). Catalysed by dihydrofolate reductase: BWZ20_11120.
* Folinic acid <=> 5,10-Methenyltetrahydrofolate. ATP + Folinic acid + H+ <=> ADP + Orthophosphate + 5,10-Methenyltetrahydrofolate (R02301, EC 6.3.3.2). Catalysed by 5-formyltetrahydrofolate cyclo-ligase: BWZ20_10245.
* Tetrahydrofolate <=> 10-Formyltetrahydrofolate. L-Methionyl-tRNA + 10-Formyltetrahydrofolate <=> Tetrahydrofolate + N-Formylmethionyl-tRNA (R03940, EC 2.1.2.9). Catalysed by methionyl-tRNA formyltransferase: BWZ20_06355, BWZ20_09285, BWZ20_14450.
* Tetrahydrofolate <=> 5,10-Methenyltetrahydrofolate. 5'-Phosphoribosylglycinamide + 5,10-Methenyltetrahydrofolate + H2O <=> 5'-Phosphoribosyl-N-formylglycinamide + Tetrahydrofolate (R04326, EC 2.1.2.2). Catalysed by phosphoribosylglycinamide formyltransferase 1: BWZ20_08645.
* Folate <=> Tetrahydrofolate. Tetrahydrofolate + 2 NADP+ <=> Folate + 2 NADPH + 2 H+ (R00940, EC 1.5.1.3). Catalysed by dihydrofolate reductase: BWZ20_11120.
* Dihydrofolate <=> Folate. Dihydrofolate + NADP+ <=> Folate + NADPH + H+ (R02236, EC 1.5.1.3). Catalysed by dihydrofolate reductase: BWZ20_11120.
* L-Methionine <=> Methanethiol. O-Acetyl-L-homoserine + Methanethiol <=> L-Methionine + Acetate (R00651, EC 2.5.1.49). Catalysed by O-acetylhomoserine (thiol)-lyase: BWZ20_11250.
* Adenosine <=> Adenine. Adenosine + Orthophosphate <=> Adenine + alpha-D-Ribose 1-phosphate (R01561, EC 2.4.2.1). Catalysed by purine-nucleoside phosphorylase: BWZ20_06680; purine-nucleoside phosphorylase: BWZ20_03460.
* ATP <=> 3',5'-Cyclic AMP. ATP <=> 3',5'-Cyclic AMP + Diphosphate (R00089, EC 4.6.1.1). Catalysed by adenylate cyclase: BWZ20_08605.
* dATP <=> dADP. dATP + Pyruvate <=> dADP + Phosphoenolpyruvate (R01138, EC 2.7.1.40). Catalysed by pyruvate kinase: BWZ20_08620.
* dADP <=> dAMP. ATP + dAMP <=> ADP + dADP (R01547, EC 2.7.4.3). Catalysed by adenylate kinase: BWZ20_11960.
* dAMP <=> Deoxyadenosine. dAMP + H2O <=> Deoxyadenosine + Orthophosphate (R02088, EC 3.1.3.5). Catalysed by 5'-nucleotidase: BWZ20_03655; 5'/3'-nucleotidase: BWZ20_06505.
* Deoxyadenosine <=> Adenine. Deoxyadenosine + Orthophosphate <=> Adenine + 2-Deoxy-D-ribose 1-phosphate (R02557, EC 2.4.2.1). Catalysed by purine-nucleoside phosphorylase: BWZ20_06680; purine-nucleoside phosphorylase: BWZ20_03460.
* dAMP <=> Deoxyadenosine. ATP + Deoxyadenosine <=> ADP + dAMP (R02089, EC 2.7.1.76). Catalysed by deoxyadenosine/deoxycytidine kinase: BWZ20_11190.
* L-Methionine <=> Methanethiol. L-Methionine + H2O <=> Methanethiol + Ammonia + 2-Oxobutanoate (R00654, EC 4.4.1.11). Catalysed by methionine-gamma-lyase: BWZ20_03310.
* L-Methionine <=> L-Methionine S-oxide. L-Methionine + Thioredoxin disulfide + H2O <=> L-Methionine S-oxide + Thioredoxin (R02025, EC 1.8.4.14). Catalysed by L-methionine (R)-S-oxide reductase: BWZ20_05725.
* Cob(I)yrinate a,c diamide <=> Adenosyl cobyrinate a,c diamide. Cob(I)yrinate a,c diamide + ATP <=> Adenosyl cobyrinate a,c diamide + Triphosphate (R05220, EC 2.5.1.17). Catalysed by cob(I)alamin adenosyltransferase: BWZ20_04295.
* Hypoxanthine <=> Adenine. Adenine + H2O <=> Hypoxanthine + Ammonia (R01244, EC 3.5.4.2). Catalysed by adenine deaminase: BWZ20_03235.
* Hypoxanthine <=> Deoxyinosine. Deoxyinosine + Orthophosphate <=> Hypoxanthine + 2-Deoxy-D-ribose 1-phosphate (R02748, EC 2.4.2.1). Catalysed by purine-nucleoside phosphorylase: BWZ20_06680; purine-nucleoside phosphorylase: BWZ20_03460.
* Dimethylallyl diphosphate <=> tRNA containing 6-isopentenyladenosine. Dimethylallyl diphosphate + tRNA adenine <=> Diphosphate + tRNA containing 6-isopentenyladenosine (R01122, EC 2.5.1.75). Catalysed by tRNA dimethylallyltransferase: BWZ20_03570.
* 3-Methyl-2-oxobutanoic acid <=> L-Valine. L-Valine + H2O + NAD+ <=> 3-Methyl-2-oxobutanoic acid + Ammonia + NADH + H+ (R01434, EC 1.4.1.9). Catalysed by leucine dehydrogenase: BWZ20_13705.
* 3-Methyl-2-oxobutanoic acid <=> [Dihydrolipoyllysine-residue (2-methylpropanoyl)transferase] S-(2-methylpropanoyl)dihydrolipoyllysine. 3-Methyl-2-oxobutanoic acid + Enzyme N6-(lipoyl)lysine <=> [Dihydrolipoyllysine-residue (2-methylpropanoyl)transferase] S-(2-methylpropanoyl)dihydrolipoyllysine + CO2 (R01701, EC 1.2.4.4). Catalysed by 2-oxoisovalerate dehydrogenase E1 component: BWZ20_01545, BWZ20_11525.
* 2-Oxobutanoate <=> 2-(alpha-Hydroxypropyl)thiamine diphosphate. 2-Oxobutanoate + Thiamin diphosphate <=> 2-(alpha-Hydroxypropyl)thiamine diphosphate + CO2 (R10996, EC 1.2.4.4). Catalysed by 2-oxoisovalerate dehydrogenase E1 component: BWZ20_01545, BWZ20_11525.
* 2-(alpha-Hydroxypropyl)thiamine diphosphate <=> Enzyme N6-(S-propyldihydrolipoyl)lysine. 2-(alpha-Hydroxypropyl)thiamine diphosphate + Enzyme N6-(lipoyl)lysine <=> Enzyme N6-(S-propyldihydrolipoyl)lysine + Thiamin diphosphate (R10997, EC 1.2.4.4). Catalysed by 2-oxoisovalerate dehydrogenase E1 component: BWZ20_01545, BWZ20_11525.
* (S)-3-Methyl-2-oxopentanoic acid <=> L-Isoleucine. L-Isoleucine + NAD+ + H2O <=> (S)-3-Methyl-2-oxopentanoic acid + Ammonia + NADH + H+ (R02196, EC 1.4.1.9). Catalysed by leucine dehydrogenase: BWZ20_13705.
* (S)-3-Methyl-2-oxopentanoic acid <=> [Dihydrolipoyllysine-residue (2-methylpropanoyl)transferase] S-(2-methylbutanoyl)dihydrolipoyllysine. (S)-3-Methyl-2-oxopentanoic acid + Enzyme N6-(lipoyl)lysine <=> [Dihydrolipoyllysine-residue (2-methylpropanoyl)transferase] S-(2-methylbutanoyl)dihydrolipoyllysine + CO2 (R04225, EC 1.2.4.4). Catalysed by 2-oxoisovalerate dehydrogenase E1 component: BWZ20_01545, BWZ20_11525.
* D-Fructose 1-phosphate <=> Glycerone phosphate. D-Fructose 1-phosphate <=> Glycerone phosphate + D-Glyceraldehyde (R02568, EC 4.1.2.13). Catalysed by fructose-bisphosphate aldolase, class II: BWZ20_06175.
* alpha-D-Glucose <=> Dextrin. Dextrin + H2O <=> D-Glucose + Dextrin (R01791, EC 3.2.1.3). Catalysed by glucan 1,4-alpha-glucosidase: BWZ20_06880.
* CTP <=> CMP. CTP + H2O <=> CMP + Diphosphate (R00515, EC 3.6.1.-). Catalysed by nucleoside triphosphate pyrophosphatase: BWZ20_14640.
* CMP <=> Cytidine. CMP + H2O <=> Cytidine + Orthophosphate (R00511, EC 3.1.3.5). Catalysed by 5'-nucleotidase: BWZ20_03655; 5'/3'-nucleotidase: BWZ20_06505.
* Cytidine <=> Uridine. Cytidine + H2O <=> Uridine + Ammonia (R01878, EC 3.5.4.5). Catalysed by cytidine deaminase: BWZ20_11815.
* CMP <=> Cytidine. ATP + Cytidine <=> ADP + CMP (R00513, EC 2.7.1.48). Catalysed by uridine kinase: BWZ20_13490.
* CMP <=> Cytidine. UTP + Cytidine <=> UDP + CMP (R00516). Catalysed by uridine kinase: BWZ20_13490.
* CMP <=> Cytidine. GTP + Cytidine <=> GDP + CMP (R00517, EC 2.7.1.48). Catalysed by uridine kinase: BWZ20_13490.
* CMP <=> Cytidine. dATP + Cytidine <=> dADP + CMP (R01548). Catalysed by uridine kinase: BWZ20_13490.
* CMP <=> Cytidine. dGTP + Cytidine <=> dGDP + CMP (R02091). Catalysed by uridine kinase: BWZ20_13490.
* CMP <=> Cytidine. dCTP + Cytidine <=> dCDP + CMP (R02371). Catalysed by uridine kinase: BWZ20_13490.
* CMP <=> Cytidine. dUTP + Cytidine <=> dUDP + CMP (R02372). Catalysed by uridine kinase: BWZ20_13490.
* CDP <=> CMP. ATP + CMP <=> ADP + CDP (R00512, EC 2.7.4.25). Catalysed by CMP/dCMP kinase: BWZ20_01240.
* dUMP <=> dCMP. dCMP + H2O <=> dUMP + Ammonia (R01663, EC 3.5.4.12). Catalysed by dCMP deaminase: BWZ20_07850.
* L-Serine <=> Dehydroalanine. L-Serine <=> Dehydroalanine + H2O (R00590, EC 4.3.1.17). Catalysed by L-serine dehydratase: BWZ20_03160.
* L-Serine <=> L-Cysteine. L-Serine + Hydrogen sulfide <=> L-Cysteine + H2O (R00891, EC 4.2.1.22). Catalysed by cystathionine beta-synthase: BWZ20_02315, BWZ20_05005.
* L-Serine <=> 5,10-Methylenetetrahydromethanopterin. L-Serine + 5,6,7,8-Tetrahydromethanopterin <=> 5,10-Methylenetetrahydromethanopterin + Glycine + H2O (R09099, EC 2.1.2.1). Catalysed by glycine hydroxymethyltransferase: glyA.
* Chitobiose <=> N-Acetyl-D-glucosamine. Chitobiose + H2O <=> 2 N-Acetyl-D-glucosamine (R00022, EC 3.2.1.52). Catalysed by beta-N-acetylhexosaminidase: BWZ20_02485.
* Uroporphyrinogen I <=> Coproporphyrinogen I. Uroporphyrinogen I <=> Coproporphyrinogen I + 4 CO2 (R04972, EC 4.1.1.37). Catalysed by uroporphyrinogen decarboxylase: BWZ20_09675.
* Protoporphyrin <=> Magnesium protoporphyrin. ATP + Protoporphyrin + Magnesium cation + H2O <=> ADP + Orthophosphate + Magnesium protoporphyrin + 2 H+ (R03877, EC 6.6.1.1). Catalysed by magnesium chelatase subunit I: BWZ20_13890.
* Heme <=> Heme O. Heme + H2O + trans,trans-Farnesyl diphosphate <=> Heme O + Diphosphate (R07411, EC 2.5.1.141). Catalysed by heme o synthase: BWZ20_10610.
* Heme O <=> Heme A. Heme O + H2O + 2 Acceptor <=> Heme A + 2 Reduced acceptor (R07412, EC 1.17.99.9). Catalysed by heme a synthase: BWZ20_13100.
* Hydroxyproline <=> L-1-Pyrroline-3-hydroxy-5-carboxylate. Hydroxyproline + NAD+ <=> L-1-Pyrroline-3-hydroxy-5-carboxylate + NADH + H+ (R03291, EC 1.5.1.2). Catalysed by pyrroline-5-carboxylate reductase: BWZ20_06220.
* Hydroxyproline <=> L-1-Pyrroline-3-hydroxy-5-carboxylate. Hydroxyproline + NADP+ <=> L-1-Pyrroline-3-hydroxy-5-carboxylate + NADPH + H+ (R03293, EC 1.5.1.2). Catalysed by pyrroline-5-carboxylate reductase: BWZ20_06220.
* alpha-D-Ribose 1-phosphate <=> D-Ribose 5-phosphate (R01057, EC 5.4.2.2). Catalysed by phosphoglucomutase: BWZ20_14040.
* UMP <=> UTP. UTP + H2O <=> UMP + Diphosphate (R00662, EC 3.6.1.-). Catalysed by nucleoside triphosphate pyrophosphatase: BWZ20_14640.
* UMP <=> Uridine. UMP + H2O <=> Uridine + Orthophosphate (R00963, EC 3.1.3.5). Catalysed by 5'-nucleotidase: BWZ20_03655; 5'/3'-nucleotidase: BWZ20_06505.
* UMP <=> Uracil. UMP + Diphosphate <=> Uracil + 5-Phospho-alpha-D-ribose 1-diphosphate (R00966, EC 2.4.2.9). Catalysed by uracil phosphoribosyltransferase: BWZ20_09385; pyrimidine operon attenuation protein / uracil phosphoribosyltransferase: BWZ20_01260, BWZ20_03975.
* UMP <=> Uridine. UTP + Uridine <=> UDP + UMP (R00967). Catalysed by uridine kinase: BWZ20_13490.
* UMP <=> Uridine. GTP + Uridine <=> GDP + UMP (R00968, EC 2.7.1.48). Catalysed by uridine kinase: BWZ20_13490.
* UMP <=> Uridine. ITP + Uridine <=> IDP + UMP (R00970). Catalysed by uridine kinase: BWZ20_13490.
* UMP <=> Uridine. dGTP + Uridine <=> dGDP + UMP (R01880). Catalysed by uridine kinase: BWZ20_13490.
* UMP <=> Uridine. dTTP + Uridine <=> dTDP + UMP (R02097). Catalysed by uridine kinase: BWZ20_13490.
* UMP <=> Uridine. dCTP + Uridine <=> dCDP + UMP (R02327). Catalysed by uridine kinase: BWZ20_13490.
* UMP <=> Uridine. dUTP + Uridine <=> dUDP + UMP (R02332). Catalysed by uridine kinase: BWZ20_13490.
* Thiamin diphosphate <=> Thiamin monophosphate. Thiamin diphosphate + H2O <=> Thiamin monophosphate + Orthophosphate (R00615, EC 3.6.1.-). Catalysed by ribosome biogenesis GTPase / thiamine phosphate phosphatase: BWZ20_11320.
* Thiamin diphosphate <=> Thiamin triphosphate. Thiamin diphosphate + ADP <=> Thiamin triphosphate + AMP (R11319, EC 2.7.4.3). Catalysed by adenylate kinase: BWZ20_11960.
* 2-Polyprenyl-6-methoxy-1,4-benzoquinone <=> 2-Polyprenyl-3-methyl-6-methoxy-1,4-benzoquinone. 2-Polyprenyl-6-methoxy-1,4-benzoquinone + S-Adenosyl-L-methionine <=> 2-Polyprenyl-3-methyl-6-methoxy-1,4-benzoquinone + S-Adenosyl-L-homocysteine (R08774). Catalysed by demethylmenaquinone methyltransferase / 2-methoxy-6-polyprenyl-1,4-benzoquinol methylase: BWZ20_06155.
* meso-2,6-Diaminoheptanedioate <=> UDP-N-acetylmuramoyl-L-alanyl-gamma-D-glutamyl-meso-2,6-diaminopimelate. ATP + UDP-N-acetylmuramoyl-L-alanyl-D-glutamate + meso-2,6-Diaminoheptanedioate <=> ADP + Orthophosphate + UDP-N-acetylmuramoyl-L-alanyl-gamma-D-glutamyl-meso-2,6-diaminopimelate (R02788, EC 6.3.2.13). Catalysed by UDP-N-acetylmuramoyl-L-alanyl-D-glutamate--2,6-diaminopimelate ligase: BWZ20_06460.
* UDP-N-acetylmuramoyl-L-alanyl-gamma-D-glutamyl-meso-2,6-diaminopimelate <=> UDP-N-acetylmuramoyl-L-alanyl-D-glutamyl-6-carboxy-L-lysyl-D-alanyl-D-alanine. ATP + UDP-N-acetylmuramoyl-L-alanyl-gamma-D-glutamyl-meso-2,6-diaminopimelate + D-Alanyl-D-alanine <=> ADP + Orthophosphate + UDP-N-acetylmuramoyl-L-alanyl-D-glutamyl-6-carboxy-L-lysyl-D-alanyl-D-alanine (R04617, EC 6.3.2.10). Catalysed by UDP-N-acetylmuramoyl-tripeptide--D-alanyl-D-alanine ligase: BWZ20_11795.
* UDP-N-acetylmuramoyl-L-alanyl-D-glutamyl-6-carboxy-L-lysyl-D-alanyl-D-alanine <=> Undecaprenyl-diphospho-N-acetylmuramoyl-L-alanyl-D-glutamyl-meso-2,6-diaminopimeloyl-D-alanyl-D-alanine. UDP-N-acetylmuramoyl-L-alanyl-D-glutamyl-6-carboxy-L-lysyl-D-alanyl-D-alanine + di-trans,poly-cis-Undecaprenyl phosphate <=> UMP + Undecaprenyl-diphospho-N-acetylmuramoyl-L-alanyl-D-glutamyl-meso-2,6-diaminopimeloyl-D-alanyl-D-alanine (R05630, EC 2.7.8.13). Catalysed by phospho-N-acetylmuramoyl-pentapeptide-transferase: BWZ20_06455.
* Undecaprenyl-diphospho-N-acetylmuramoyl-L-alanyl-D-glutamyl-meso-2,6-diaminopimeloyl-D-alanyl-D-alanine <=> Undecaprenyl-diphospho-N-acetylmuramoyl-(N-acetylglucosamine)-L-alanyl-D-glutamyl-meso-2,6-diaminopimeloyl-D-alanyl-D-alanine. Undecaprenyl-diphospho-N-acetylmuramoyl-L-alanyl-D-glutamyl-meso-2,6-diaminopimeloyl-D-alanyl-D-alanine + UDP-N-acetyl-alpha-D-glucosamine <=> Undecaprenyl-diphospho-N-acetylmuramoyl-(N-acetylglucosamine)-L-alanyl-D-glutamyl-meso-2,6-diaminopimeloyl-D-alanyl-D-alanine + UDP (R05032, EC 2.4.1.227). Catalysed by UDP-N-acetylglucosamine--N-acetylmuramyl-(pentapeptide) pyrophosphoryl-undecaprenol N-acetylglucosamine transferase: BWZ20_06440.
* Sucrose <=> D-Glucose + D-Fructose. Sucrose + H2O <=> D-Fructose + D-Glucose (R00801, EC 3.2.1.20). Catalysed by alpha-glucosidase: BWZ20_01155.
* Cellobiose <=> D-Glucose. Cellobiose + H2O <=> 2 D-Glucose (R00306, EC 3.2.1.21). Catalysed by beta-glucosidase: BWZ20_07965, BWZ20_14375, BWZ20_14380.
* Cellodextrin <=> Cellobiose. Cellodextrin + (n-2) H2O <=> (n-2) D-Glucose + Cellobiose (R02887, EC 3.2.1.21). Catalysed by beta-glucosidase: BWZ20_07965, BWZ20_14375, BWZ20_14380.
* 1,3-beta-D-Glucan <=> D-Glucose. 1,3-beta-D-Glucan + H2O <=> D-Glucose + 1,3-beta-D-Glucan (R00308, EC 3.2.1.58). Catalysed by glucan 1,3-beta-glucosidase: BWZ20_11065.
* beta-D-Glucoside <=> D-Glucose. beta-D-Glucoside + H2O <=> D-Glucose + ROH (R03527, EC 3.2.1.21). Catalysed by beta-glucosidase: BWZ20_07965, BWZ20_14375, BWZ20_14380.
* D-Glucuronolactone <=> D-Glucarate. D-Glucuronolactone + NAD+ + 2 H2O <=> D-Glucarate + NADH + H+ (R02957, EC 1.2.1.3). Catalysed by aldehyde dehydrogenase (NAD+): BWZ20_10430.
* Indole-3-acetaldehyde <=> Indole-3-acetate. Indole-3-acetaldehyde + NAD+ + H2O <=> Indole-3-acetate + NADH + H+ (R02678, EC 1.2.1.3). Catalysed by aldehyde dehydrogenase (NAD+): BWZ20_10430.
* (Indol-3-yl)acetamide <=> Indole-3-acetate. (Indol-3-yl)acetamide + H2O <=> Indole-3-acetate + Ammonia (R03096, EC 3.5.1.4). Catalysed by amidase: BWZ20_04610.
* 3-Indoleacetonitrile <=> Indole-3-acetate. 3-Indoleacetonitrile + 2 H2O <=> Indole-3-acetate + Ammonia (R03093, EC 3.5.5.1). Catalysed by nitrilase: BWZ20_06825.
* Phenylacetyl-CoA <=> Phenylacetic acid. Phenylacetyl-CoA + H2O <=> Phenylacetic acid + CoA (R09840, EC 3.1.2.-). Catalysed by acyl-CoA thioesterase: BWZ20_11480.
* L-Formylkynurenine <=> Formylanthranilate. L-Formylkynurenine + H2O <=> Formylanthranilate + L-Alanine (R03936, EC 3.7.1.3). Catalysed by kynureninase: BWZ20_05995.
* Anthranilate <=> L-Kynurenine. L-Kynurenine + H2O <=> Anthranilate + L-Alanine (R00987, EC 3.7.1.3). Catalysed by kynureninase: BWZ20_05995.
* 3-Hydroxyanthranilate <=> Cinnavalininate. 2 3-Hydroxyanthranilate + 4 Oxygen <=> Cinnavalininate + 2 Superoxide + 2 Hydrogen peroxide + 2 H+ (R02670, EC 1.11.1.21). Catalysed by catalase-peroxidase: BWZ20_03345.
* Nicotinate D-ribonucleotide <=> Nicotinate D-ribonucleoside. Nicotinate D-ribonucleotide + H2O <=> Nicotinate D-ribonucleoside + Orthophosphate (R03346, EC 3.1.3.5). Catalysed by 5'-nucleotidase: BWZ20_03655; 5'/3'-nucleotidase: BWZ20_06505.
* Nicotinate D-ribonucleoside <=> Nicotinate. Nicotinate D-ribonucleoside + Orthophosphate <=> Nicotinate + alpha-D-Ribose 1-phosphate + H+ (R02295, EC 2.4.2.1). Catalysed by purine-nucleoside phosphorylase: BWZ20_06680; purine-nucleoside phosphorylase: BWZ20_03460.
* NAD+ <=> NADP+. ATP + NAD+ <=> ADP + NADP+ (R00104, EC 2.7.1.23). Catalysed by NAD+ kinase: BWZ20_10865.
* NAD+ <=> Nicotinamide. NAD+ + Histone N6-acetyl-L-lysine + H2O <=> Nicotinamide + Histone-L-lysine + O-Acetyl-ADP-ribose + H+ (R10633, EC 2.3.1.286). Catalysed by NAD-dependent protein deacetylase/lipoamidase: BWZ20_14220.
* NAD+ <=> Nicotinamide. NAD+ + Protein N6-acetyl-L-lysine + H2O <=> Nicotinamide + Protein lysine + O-Acetyl-ADP-ribose + H+ (R10634, EC 2.3.1.286). Catalysed by NAD-dependent protein deacetylase/lipoamidase: BWZ20_14220.
* dGDP <=> dGTP. dGTP + Pyruvate <=> dGDP + Phosphoenolpyruvate (R01858, EC 2.7.1.40). Catalysed by pyruvate kinase: BWZ20_08620.
* dGDP <=> dGMP. ATP + dGMP <=> ADP + dGDP (R02090, EC 2.7.4.8). Catalysed by guanylate kinase: BWZ20_09990.
* dCDP <=> dCMP. ATP + dCMP <=> ADP + dCDP (R01665, EC 2.7.4.25). Catalysed by CMP/dCMP kinase: BWZ20_01240.
* 4-Methyl-2-oxopentanoate <=> L-Leucine. L-Leucine + H2O + NAD+ <=> 4-Methyl-2-oxopentanoate + Ammonia + NADH + H+ (R01088, EC 1.4.1.9). Catalysed by leucine dehydrogenase: BWZ20_13705.
